Transport in Falseniella ignava
Subsystem of 137730.8 (emmamglass/ProbioticsAndWomensHealth), a genome-scale metabolic model of Falseniella ignava. It holds 45 reactions.
The model file names no subsystems; reactions are grouped by the subsystem or pathway that their identifiers have in BiGG, VMH, KEGG or MetaCyc, so a group may be only a fragment of its pathway.

- 2 H+ [extracellular] + 2 L-Histidine [extracellular] <-> 2 L-Histidine [cytosol] + 2 H+ [cytosol]. Cotransport of L-histidine and H+, no gene assigned.
- Pyridoxol [extracellular] <-> Pyridoxol [cytosol]. TRANS-RXN0-205.cp, no gene assigned.
- Ca2+ [extracellular] + Na+ [extracellular] <-> Ca2+ [cytosol] + Na+ [cytosol]. calcium / sodium antiporter (1:1), no gene assigned.
- 2 NADPH [cytosol] + O2 [cytosol] + 14 H+ [cytosol] -> 2 H2O [extracellular] + 2 NADP [cytosol] + 12 H+ [extracellular]. Light_rxn_1, no gene assigned.
- L-Tryptophan [extracellular] <-> L-Tryptophan [cytosol]. tryptophan uptake, no gene assigned.
- Inosine [extracellular] <-> Inosine [cytosol]. inosine transport via diffusion (extracellular to periplasm), no gene assigned.
- 2 L-Leucine [extracellular] + 2 H+ [extracellular] <-> 2 H+ [cytosol] + 2 L-Leucine [cytosol]. Cotransport of L-leucine and H+, no gene assigned.
- BIOT [extracellular] <-> BIOT [cytosol]. TRANS-RXN0-240.cp, no gene assigned.
- Sulfite [extracellular] + H+ [extracellular] <-> H+ [cytosol] + Sulfite [cytosol]. sulfate transport exchange via proton symport, no gene assigned.
- Trithionate [extracellular] + Menaquinol 8 [extracellular] <-> Menaquinone 8 [cytosol] + Sulfite [cytosol] + H2S2O3 [cytosol]. Trithionate Reductase, no gene assigned.
- Tetrathionate [extracellular] + methymenaquinol 7 [extracellular] <-> methylmenaquinone 7 [cytosol] + 2 H2S2O3 [cytosol]. Tetrathionate Reductase, no gene assigned.
- Sulfite [extracellular] + 3 methymenaquinol 7 [extracellular] <-> 3 H2O [cytosol] + H2S [cytosol] + 3 methylmenaquinone 7 [cytosol]. Sulfite Reductase (methylmenaquinone), no gene assigned.
- Mg [extracellular] <-> Mg [cytosol]. magnesium transport in/out via permease (no H+) (EC 1.A.35.-.-), no gene assigned.
- L-Tyrosine [extracellular] <-> L-Tyrosine [cytosol]. L-tyrosine transport via diffusion (extracellular to periplasm), no gene assigned.
- Adenosine [extracellular] <-> Adenosine [cytosol]. adenosine transport via diffusion (extracellular to periplasm), no gene assigned.
- Deoxycytidine [extracellular] <-> Deoxycytidine [cytosol]. deoxycytidine transport via diffusion (extracellular to periplasm), no gene assigned.
- Thiamin [extracellular] <-> Thiamin [cytosol]. Thiamine transport via diffusion (extracellular to periplasm), no gene assigned.
- Co2+ [extracellular] + H2O [extracellular] + ATP [cytosol] <-> ADP [cytosol] + Phosphate [cytosol] + H+ [cytosol] + Co2+ [cytosol]. Rxnbwi-115367.Ce, no gene assigned.
- 3 ADP [cytosol] + 3 Phosphate [extracellular] + 14 H+ [extracellular] <-> 3 H2O [cytosol] + 3 ATP [cytosol] + 11 H+ [cytosol]. Light_rxn_2, no gene assigned.
- Folate [extracellular] <-> Folate [cytosol]. Folate Transport (Plasma Membrane), no gene assigned.
- H+ [extracellular] + Nitrite [extracellular] + 3 Menaquinol 8 [extracellular] -> 2 H2O [cytosol] + NH3 [cytosol] + 3 Menaquinone 8 [cytosol]. nitrite Reductase (Menaquinole-8, periplasm), no gene assigned.
- 2 Cl- [extracellular] + H+ [extracellular] <-> H+ [cytosol] + 2 Cl- [cytosol]. Chloride/Proton Antiport, no gene assigned.
- 2 L-Methionine [extracellular] + 2 H+ [extracellular] <-> 2 L-Methionine [cytosol] + 2 H+ [cytosol]. Cotransport of L-methionine and H+, no gene assigned.
- L-Valine [extracellular] <-> L-Valine [cytosol]. Trans-Rxnbwi-115362.Ce.Maizeexp.Val_Val, no gene assigned.
- L-Proline [extracellular] + H2O [extracellular] + ATP [cytosol] -> ADP [cytosol] + Phosphate [cytosol] + H+ [cytosol] + L-Proline [cytosol]. Nonpolar-Amino-Acid-Transporting Atpase (EC 3.6.3.22), no gene assigned.
- L-Proline [extracellular] <-> L-Proline [cytosol]. L-proline transport via diffusion (extracellular to periplasm), no gene assigned.
- Mn2+ [extracellular] <-> Mn2+ [cytosol]. manganese transport in via permease (no H+), no gene assigned.
- Citrulline [extracellular] <-> Citrulline [cytosol]. TRANS-RXN-227.cm, no gene assigned.
- 3-Oxalomalate [extracellular] + 3 H+ [extracellular] <-> 3 H+ [cytosol] + 3-Oxalomalate [cytosol]. 3-Oxalomalate transport via proton symport, no gene assigned.
- Thyminose [extracellular] <-> Thyminose [cytosol]. Trans-Rxnavi-26433.Ce.Brachyexp.2-Deoxyribose_2-Deoxyribose, no gene assigned.
- 2 H+ [extracellular] + 2 L-Cysteine [extracellular] <-> 2 H+ [cytosol] + 2 L-Cysteine [cytosol]. Cotransport of L-cysteine and H+, no gene assigned.
- Riboflavin [extracellular] <-> Riboflavin [cytosol]. Riboflavin permease, no gene assigned.
- Oxaloacetate [extracellular] + H+ [extracellular] + 2 Na+ [extracellular] <-> CO2 [cytosol] + Pyruvate [cytosol] + 2 Na+ [cytosol]. Oxaloacetate Decarboxylase (na pump), no gene assigned.
- 2 L-Phenylalanine [extracellular] + 2 H+ [extracellular] <-> 2 L-Phenylalanine [cytosol] + 2 H+ [cytosol]. Cotransport of L-phenylalanine and H+, no gene assigned.
- Nicotinamide [extracellular] <-> Nicotinamide [cytosol]. Nicotinamide Transport, no gene assigned.
- L-Arginine [extracellular] + L-Glutamine [extracellular] <-> L-Arginine [cytosol] + L-Glutamine [cytosol]. sodium independent glutamine/arginine exchange, no gene assigned.
- 2 L-Alanine [extracellular] + 2 H+ [extracellular] <-> 2 L-Alanine [cytosol] + 2 H+ [cytosol]. Cotransport of L-alanine and H+, no gene assigned.
- D-Glucose [extracellular] + Phosphoenolpyruvate [cytosol] -> Pyruvate [cytosol] + D-glucose-6-phosphate [cytosol]. D-Glucose Transport Via Pep:Pyr Pts, no gene assigned.
- L-Glutamate [extracellular] + L-Aspartate [extracellular] <-> L-Glutamate [cytosol] + L-Aspartate [cytosol]. aspartate-glutamate peroxisomal shuttle, no gene assigned.
- L-Threonine [extracellular] + H2O [extracellular] + ATP [cytosol] -> ADP [cytosol] + Phosphate [cytosol] + H+ [cytosol] + L-Threonine [cytosol]. Atp Phosphohydrolase (Polar-Amino-Acid-Importing) (EC 3.6.3.21), no gene assigned.
- 2 Glycine [extracellular] + 2 H+ [extracellular] <-> 2 Glycine [cytosol] + 2 H+ [cytosol]. Cotransport of L-glycine and H+, no gene assigned.
- L-Isoleucine [extracellular] + Na+ [extracellular] <-> L-Isoleucine [cytosol] + Na+ [cytosol]. L-Isoleucine Transport In Via Sodium Symport, no gene assigned.
- 2 L-Serine [extracellular] + 2 H+ [extracellular] <-> 2 L-Serine [cytosol] + 2 H+ [cytosol]. Cotransport of L-serine and H+, no gene assigned.
- H2O [extracellular] + ATP [cytosol] + L-Asparagine [extracellular] -> ADP [cytosol] + Phosphate [cytosol] + H+ [cytosol] + L-Asparagine [cytosol]. L-asparagine transport via ABC system (periplasm) (EC 3.6.3.21), no gene assigned.
- L-Lysine [extracellular] + H+ [extracellular] <-> L-Lysine [cytosol] + H+ [cytosol]. L-Lysine Transport Out Via Proton Antiport Reversible, no gene assigned.